Prokaryote_Universal (emmamglass/reconstructor): beta-Alanine metabolism
Organism: an organism or community that the file does not name
52 reactions.
The model file names no subsystems; reactions are grouped by the subsystem or pathway that their identifiers have in BiGG, VMH, KEGG or MetaCyc, so a group may be only a fragment of its pathway.

- L-Aspartate + H+ -> CO2 + beta-Alanine in the cytosol. L-Aspartate 1-Carboxy-Lyase (Beta-Alanine-Forming) (EC 4.1.1.11, 4.1.1.15), no gene assigned.
- NADH + 2 H+ + beta-Alanine <-> H2O + NAD + 3-Aminopropanal in the cytosol. 3-Aminopropanal:Nad+ Oxidoreductase (EC 1.2.1.-, 1.2.1.19, 1.2.1.3), no gene assigned.
- H2O + NAD + 3-Aminopropanal <-> NADH + 2 H+ + beta-Alanine in the cytosol. 3-aminopropanal:NAD+ oxidoreductase (EC 1.2.1.-, 1.2.1.19, 1.2.1.3), no gene assigned.
- L-Alanine + 3-Oxopropanoate <-> Pyruvate + beta-Alanine in the cytosol. L-Alanine:3-oxopropanoate aminotransferase (EC 2.6.1.18), no gene assigned.
- L-Alanine + 3-Oxopropanoate <-> Pyruvate + beta-Alanine in the cytosol. L-Alanine:3-Oxopropanoate Aminotransferase (EC 2.6.1.18), no gene assigned.
- L-Alanine + 3-Oxopropanoate <-> Pyruvate + beta-Alanine in the cytosol. Beta-Alanine--Pyruvate Aminotransferase (EC 2.6.1.18), no gene assigned.
- L-Alanine + 3-Oxopropanoate <-> Pyruvate + beta-Alanine in the cytosol. Beta-Alanine--Pyruvate Aminotransferase (EC 2.6.1.18), no gene assigned.
- 2-Oxoglutarate + beta-Alanine <-> L-Glutamate + 3-Oxopropanoate in the cytosol. Beta-Alanine:2-Oxoglutarate Aminotransferase (EC 2.6.1.19, 2.6.1.55), no gene assigned.
- 2-Oxoglutarate + beta-Alanine <-> L-Glutamate + 3-Oxopropanoate in the cytosol. 3-Aminopropanoate:2-oxoglutarate aminotransferase (EC 2.6.1.19, 2.6.1.55), no gene assigned.
- 2-Oxoglutarate + beta-Alanine <-> L-Glutamate + 3-Oxopropanoate in the cytosol. 3-Aminopropanoate:2-oxoglutarate aminotransferase (EC 2.6.1.19, 2.6.1.55), no gene assigned.
- NAD + CoA + 3-Oxopropanoate <-> NADH + CO2 + Acetyl-CoA in the cytosol. 3-Oxopropanoate:Nad+ Oxidoreductase (Decarboxylating, Coa-Acetylating) (EC 1.2.1.18, 1.2.1.27), no gene assigned.
- NADP + CoA + 3-Oxopropanoate <-> NADPH + CO2 + Acetyl-CoA in the cytosol. 3-Oxopropanoate:Nadp+ Oxidoreductase (Decarboxylating, Coa-Acetylating) (EC 1.2.1.18), no gene assigned.
- Acetyl-CoA + Malonate <-> Acetate + Malonyl-CoA in the cytosol. Acetyl-CoA:malonate CoA-transferase (EC 2.8.3.3), no gene assigned.
- H2O + N-Acetyl-beta-alanine <-> Acetate + beta-Alanine in the cytosol. N-Acetyl-beta-alanine amidohydrolase (EC 3.5.1.21), no gene assigned.
- ATP + L-Lysine + beta-Alanine -> PPi + AMP + 2 H+ + beta-Alanyl-L-lysine in the cytosol. L-Lysine:beta-alanine ligase (AMP-forming) (EC 6.3.2.11), no gene assigned.
- H2O + beta-Alanyl-L-lysine <-> L-Lysine + beta-Alanine in the cytosol. beta-Alanyl-L-lysine hydrolase (EC 3.4.13.4), no gene assigned.
- ATP + L-Lysine + beta-Alanine -> ADP + Phosphate + H+ + beta-Alanyl-L-lysine in the cytosol. L-lysine:beta-alanine ligase (ADP-forming), no gene assigned.
- ATP + L-Arginine + beta-Alanine -> PPi + AMP + 2 H+ + beta-Alanyl-L-arginine in the cytosol. L-Arginine:beta-alanine ligase (AMP-forming) (EC 6.3.2.11), no gene assigned.
- H2O + beta-Alanyl-L-arginine <-> L-Arginine + beta-Alanine in the cytosol. beta-Alanyl-L-arginine hydrolase (EC 3.4.13.4), no gene assigned.
- H2O + beta-Alanyl-L-arginine <-> L-Arginine + beta-Alanine in the cytosol. beta-Alanyl-L-arginine hydrolase (EC 3.4.13.4), no gene assigned.
- ATP + L-Arginine + beta-Alanine -> ADP + Phosphate + H+ + beta-Alanyl-L-arginine in the cytosol. L-arginine:beta-alanine ligase (ADP-forming), no gene assigned.
- H2O + beta-Alanyl-L-arginine <-> beta-Alanine + D-Arginine in the cytosol. beta-Alanyl-L-arginine hydrolase (EC 3.4.13.4), no gene assigned.
- ATP + beta-Alanine + Pantoate -> PPi + AMP + 2 H+ + PAN in the cytosol. (R)-Pantoate:beta-alanine ligase (AMP-forming) (EC 6.3.2.1), no gene assigned.
- H2O + NAD + 3-Aminopropanal <-> NADH + 2 H+ + beta-Alanine in the cytosol. 3-aminopropanal:NAD+ oxidoreductase (EC 1.2.1.-, 1.2.1.19, 1.2.1.3), no gene assigned.
- H2O + NAD + 3-Aminopropanal <-> NADH + 2 H+ + beta-Alanine in the cytosol. 3-aminopropanal:NAD+ oxidoreductase (EC 1.2.1.-, 1.2.1.19, 1.2.1.3), no gene assigned.
- ATP + beta-Alanine + Pantoate -> PPi + AMP + 2 H+ + PAN in the cytosol. Pantoate:Beta-Alanine Ligase (Amp-Forming) (EC 6.3.2.1), no gene assigned.
- H2O + beta-Alanyl-L-arginine <-> beta-Alanine + 2-Amino-5-guanidinovaleric acid in the cytosol. Beta-Alanyl-L-Arginine Hydrolase, no gene assigned.
- H+ + Malonyl-CoA -> CO2 + Acetyl-CoA in the cytosol. Malonyl-Coa Carboxy-Lyase (Acetyl-Coa-Forming) (EC 4.1.1.9), no gene assigned.
- NAD + CoA + 3-Oxopropanoate <-> NADH + CO2 + Acetyl-CoA in the cytosol. 3-Oxopropanoate:NAD+ oxidoreductase (decarboxylating, (EC 1.2.1.18, 1.2.1.27), no gene assigned.
- NADP + CoA + 3-Oxopropanoate <-> NADPH + CO2 + Acetyl-CoA in the cytosol. 3-Oxopropanoate:NADP+ oxidoreductase (decarboxylating, (EC 1.2.1.18), no gene assigned.
- H+ + Malonyl-CoA -> CO2 + Acetyl-CoA in the cytosol. Malonyl-CoA Decarboxylase (EC 4.1.1.9), no gene assigned.
- H+ + Malonyl-CoA -> CO2 + Acetyl-CoA in the cytosol. Malonyl-CoA Decarboxylase (EC 4.1.1.9), no gene assigned.
- H2O + NAD + 3-Oxopropanoate <-> NADH + 2 H+ + Malonate in the cytosol. 3-Oxopropanoate:NAD+ oxidoreductase (EC 1.2.1.15), no gene assigned.
- H2O + NADP + 3-Oxopropanoate <-> NADPH + 2 H+ + Malonate in the cytosol. 3-Oxopropanoate:NADP+ oxidoreductase (EC 1.2.1.15), no gene assigned.
- NAD + Hydracrylic acid <-> NADH + H+ + 3-Oxopropanoate in the cytosol. 3-hydroxypropanoate:NAD+ oxidoreductase (EC 1.1.1.59), no gene assigned.
- NAD + Hydracrylic acid <-> NADH + H+ + 3-Oxopropanoate in the cytosol. 3-Hydroxypropionate Dehydrogenase (EC 1.1.1.59), no gene assigned.
- NAD + Hydracrylic acid <-> NADH + H+ + 3-Oxopropanoate in the cytosol. 3-Hydroxypropionate Dehydrogenase (EC 1.1.1.59), no gene assigned.
- H2O + Propynoate -> 3-Oxopropanoate in the cytosol. 3-Oxopropanoate hydro-lyase (EC 4.2.1.27), no gene assigned.
- beta-Alanyl-CoA <-> NH3 + Acrylyl-CoA in the cytosol. Beta-Alanyl-Coa Ammonia-Lyase (Acryloyl-Coa-Forming) (EC 4.3.1.6), no gene assigned.
- Acrylyl-CoA + FADH2 -> FAD + Propionyl-CoA in the cytosol. Propanoyl-CoA:(acceptor) 2,3-oxidoreductase (EC 1.3.99.3), no gene assigned.
- 3-Hydroxypropanoyl-CoA <-> H2O + Acrylyl-CoA in the cytosol. 3-Hydroxypropionyl-CoA hydro-lyase (EC 4.2.1.116, 4.2.1.17), no gene assigned.
- Acrylyl-CoA + FADH2 -> FAD + Propionyl-CoA in the cytosol. PROPCOASYN-RXN (EC 1.3.99.3), no gene assigned.
- H2O + Acrylyl-CoA <-> 3-Hydroxypropanoyl-CoA in the cytosol. 3-Hydroxypropionyl-CoA hydro-lyase (EC 4.2.1.116, 4.2.1.17), no gene assigned.
- H2O + 3-Hydroxypropanoyl-CoA -> CoA + H+ + Hydracrylic acid in the cytosol. rxn02261 (EC 3.1.2.4), no gene assigned.
- H2O + 3-Hydroxypropanoyl-CoA -> CoA + H+ + Hydracrylic acid in the cytosol. R03158 (EC 3.1.2.4), no gene assigned.
- H2O + 3-Hydroxypropanoyl-CoA -> CoA + H+ + Hydracrylic acid in the cytosol. R03158 (EC 3.1.2.4), no gene assigned.
- H2O + Acrylyl-CoA <-> 3-Hydroxypropanoyl-CoA in the cytosol. 3-Hydroxypropionyl-CoA hydro-lyase (EC 4.2.1.116, 4.2.1.17), no gene assigned.
- 3-Hydroxypropanoyl-CoA <-> H2O + Acrylyl-CoA in the cytosol. 3-Hydroxypropionyl-CoA hydro-lyase (EC 4.2.1.116, 4.2.1.17), no gene assigned.
- Acrylyl-CoA + FADH2 -> FAD + Propionyl-CoA in the cytosol. Propanoyl-Coa:(Acceptor) 2,3-Oxidoreductase (EC 1.3.99.3), no gene assigned.
- H2O + O2 + 1,3-Propanediamine -> NH3 + H2O2 + 3-Aminopropanal in the cytosol. Primary-Amine Oxidase (EC 1.4.3.21, 1.4.3.22, 1.4.3.6), no gene assigned.
- H2O + O2 + 1,3-Propanediamine -> NH3 + H2O2 + 3-Aminopropanal in the cytosol. Rxn-6381 (EC 1.4.3.21, 1.4.3.22, 1.4.3.6), no gene assigned.
- H2O + O2 + 1,3-Propanediamine -> NH3 + H2O2 + 3-Aminopropanal in the cytosol. Primary-Amine Oxidase (EC 1.4.3.21, 1.4.3.22, 1.4.3.6), no gene assigned.